# Metabolic pathways - Helicobacter gastrofelis (part 2 of 4)
KEGG pathway hga01100
Organism: Helicobacter gastrofelis (Prokaryotes > Bacteria > Campylobacterota > Helicobacter)
Projected from a reference pathway through KEGG orthologs, so not all of it need apply to this organism.
Only part of this genome's gene assignments is listed here.

[Tetrahydrofolate biosynthesis, GTP => THF (module M00126, partly present)]
(8) 6-(Hydroxymethyl)-7,8-dihydropterin <=> 6-Hydroxymethyl-7,8-dihydropterin diphosphate. ATP + 6-(Hydroxymethyl)-7,8-dihydropterin <=> AMP + 6-Hydroxymethyl-7,8-dihydropterin diphosphate (R03503, EC 2.7.6.3). Catalysed by 2-amino-4-hydroxy-6-hydroxymethyldihydropteridine diphosphokinase: folK (NHP190012_10810).
(9) From the product of step 7: 6-(Hydroxymethyl)-7,8-dihydropterin <=> Dihydropteroate. 6-(Hydroxymethyl)-7,8-dihydropterin + 4-Aminobenzoate <=> Dihydropteroate + H2O (R03066, EC 2.5.1.15). Catalysed by dihydropteroate synthase: folP (NHP190012_08960).
(10) From the product of step 8: 6-Hydroxymethyl-7,8-dihydropterin diphosphate <=> Dihydropteroate. 6-Hydroxymethyl-7,8-dihydropterin diphosphate + 4-Aminobenzoate <=> Diphosphate + Dihydropteroate (R03067, EC 2.5.1.15). Catalysed by dihydropteroate synthase: folP.
(11) Dihydropteroate <=> Dihydrofolate. ATP + Dihydropteroate + L-Glutamate <=> ADP + Orthophosphate + Dihydrofolate (R02237, EC 6.3.2.12, 6.3.2.17). Catalysed by dihydrofolate synthase / folylpolyglutamate synthase: folC (NHP190012_00250).
(12) Dihydrofolate <=> Tetrahydrofolate. Reaction R00936 or R00939.

[KDO2-lipid A biosynthesis, Raetz pathway, LpxL-LpxM type (module M00060, partly present)]
(1) UDP-N-acetyl-alpha-D-glucosamine <=> UDP-3-O-(3-hydroxytetradecanoyl)-N-acetylglucosamine. (3R)-3-Hydroxytetradecanoyl-[acyl-carrier protein] + UDP-N-acetyl-alpha-D-glucosamine <=> Acyl-carrier protein + UDP-3-O-(3-hydroxytetradecanoyl)-N-acetylglucosamine (R04567, EC 2.3.1.129). Catalysed by UDP-N-acetylglucosamine acyltransferase: lpxA (NHP190012_14340).
(2) UDP-3-O-(3-hydroxytetradecanoyl)-N-acetylglucosamine <=> UDP-3-O-(3-hydroxytetradecanoyl)-D-glucosamine. UDP-3-O-(3-hydroxytetradecanoyl)-N-acetylglucosamine + H2O <=> UDP-3-O-(3-hydroxytetradecanoyl)-D-glucosamine + Acetate (R04587, EC 3.5.1.108). Catalysed by UDP-3-O-[3-hydroxymyristoyl] N-acetylglucosamine deacetylase: lpxC (NHP190012_04570).
(3) UDP-3-O-(3-hydroxytetradecanoyl)-D-glucosamine <=> UDP-2,3-bis(3-hydroxytetradecanoyl)glucosamine. UDP-3-O-(3-hydroxytetradecanoyl)-D-glucosamine + (3R)-3-Hydroxytetradecanoyl-[acyl-carrier protein] <=> UDP-2,3-bis(3-hydroxytetradecanoyl)glucosamine + Acyl-carrier protein (R04550, EC 2.3.1.191). Catalysed by UDP-3-O-[3-hydroxymyristoyl] glucosamine N-acyltransferase: lpxD (NHP190012_06400).
(4) UDP-2,3-bis(3-hydroxytetradecanoyl)glucosamine <=> Lipid X. Reaction R04549.
(5) UDP-2,3-bis(3-hydroxytetradecanoyl)glucosamine + Lipid X <=> Lipid A disaccharide. UDP-2,3-bis(3-hydroxytetradecanoyl)glucosamine + Lipid X <=> UDP + Lipid A disaccharide (R04606, EC 2.4.1.182). Catalysed by lipid-A-disaccharide synthase: lpxB (NHP190012_06730).
(6) Lipid A disaccharide <=> 2,3,2'3'-Tetrakis(3-hydroxytetradecanoyl)-D-glucosaminyl-1,6-beta-D-glucosamine 1,4'-bisphosphate. ATP + Lipid A disaccharide <=> ADP + 2,3,2'3'-Tetrakis(3-hydroxytetradecanoyl)-D-glucosaminyl-1,6-beta-D-glucosamine 1,4'-bisphosphate (R04657, EC 2.7.1.130). Catalysed by tetraacyldisaccharide 4'-kinase: lpxK (NHP190012_07460).
(7) 2,3,2'3'-Tetrakis(3-hydroxytetradecanoyl)-D-glucosaminyl-1,6-beta-D-glucosamine 1,4'-bisphosphate <=> 3-Deoxy-D-manno-octulosonyl-lipid IV(A). 2,3,2'3'-Tetrakis(3-hydroxytetradecanoyl)-D-glucosaminyl-1,6-beta-D-glucosamine 1,4'-bisphosphate + CMP-3-deoxy-D-manno-octulosonate <=> 3-Deoxy-D-manno-octulosonyl-lipid IV(A) + CMP (R04658, EC 2.4.99.12). Catalysed by 3-deoxy-D-manno-octulosonic-acid transferase: kdtA (NHP190012_01670).
(8) 3-Deoxy-D-manno-octulosonyl-lipid IV(A) <=> KDO2-lipid IVA. 3-Deoxy-D-manno-octulosonyl-lipid IV(A) + CMP-3-deoxy-D-manno-octulosonate <=> KDO2-lipid IVA + CMP (R05074, EC 2.4.99.13). Catalysed by 3-deoxy-D-manno-octulosonic-acid transferase: kdtA.
(9) KDO2-lipid IVA <=> Lauroyl-KDO2-lipid IV(A). Dodecanoyl-[acyl-carrier protein] + KDO2-lipid IVA <=> Lauroyl-KDO2-lipid IV(A) + Acyl-carrier protein (R05146, EC 2.3.1.241). Catalysed by Kdo2-lipid IVA lauroyltransferase/acyltransferase: ibpB (NHP190012_08810).
(10) Lauroyl-KDO2-lipid IV(A) <=> KDO2-lipid A. Reaction R05075.

[Glycolysis (Embden-Meyerhof pathway), glucose => pyruvate (module M00001, partly present)]
(1) alpha-D-Glucose <=> alpha-D-Glucose 6-phosphate. Reaction R01786 (glk), as in step 1 of module M00549.
(2) alpha-D-Glucose 6-phosphate <=> D-Fructose 6-phosphate. Reaction R13199 (pgi), as in step 9 of module M00004.
(3) D-Fructose 6-phosphate <=> D-Fructose 1,6-bisphosphate. Reaction R00756 or R05805.
(4) D-Fructose 1,6-bisphosphate <=> Glycerone phosphate + D-Glyceraldehyde 3-phosphate. Reaction R01068 (fba), as in step 5 of module M00165.
(5) Glycerone phosphate <=> D-Glyceraldehyde 3-phosphate. Reaction R01015 (tpiA), as in step 4 of module M00165.
(6) D-Glyceraldehyde 3-phosphate <=> 3-Phospho-D-glyceroyl phosphate. Reaction R01061 (gap), as in step 3 of module M00165.
(7) 3-Phospho-D-glyceroyl phosphate <=> 3-Phospho-D-glycerate. Reaction R01512 (pgk), as in step 2 of module M00165.
(8) 3-Phospho-D-glycerate <=> 2-Phospho-D-glycerate. 2-Phospho-D-glycerate <=> 3-Phospho-D-glycerate (R01518, EC 5.4.2.12). Catalysed by 2,3-bisphosphoglycerate-independent phosphoglycerate mutase: pgm (NHP190012_01780).
(9) 2-Phospho-D-glycerate <=> Phosphoenolpyruvate. 2-Phospho-D-glycerate <=> Phosphoenolpyruvate + H2O (R00658, EC 4.2.1.11). Catalysed by enolase 1/2/3: eno (NHP190012_05530).
(10) Phosphoenolpyruvate <=> Pyruvate. Reaction R00200.

[Lysine biosynthesis, succinyl-DAP pathway, aspartate => lysine (module M00016, partly present)]
(1) L-Aspartate <=> 4-Phospho-L-aspartate. ATP + L-Aspartate <=> ADP + 4-Phospho-L-aspartate (R00480, EC 2.7.2.4). Catalysed by aspartate kinase: lysC (NHP190012_08990).
(2) 4-Phospho-L-aspartate <=> L-Aspartate 4-semialdehyde. L-Aspartate 4-semialdehyde + Orthophosphate + NADP+ <=> 4-Phospho-L-aspartate + NADPH + H+ (R02291, EC 1.2.1.11). Catalysed by aspartate-semialdehyde dehydrogenase: asd (NHP190012_13520).
(3) L-Aspartate 4-semialdehyde <=> (2S,4S)-4-Hydroxy-2,3,4,5-tetrahydrodipicolinate. L-Aspartate 4-semialdehyde + Pyruvate <=> (2S,4S)-4-Hydroxy-2,3,4,5-tetrahydrodipicolinate + H2O (R10147, EC 4.3.3.7). Catalysed by 4-hydroxy-tetrahydrodipicolinate synthase: dapA (NHP190012_03990).
(4) (2S,4S)-4-Hydroxy-2,3,4,5-tetrahydrodipicolinate <=> 2,3,4,5-Tetrahydrodipicolinate. 2,3,4,5-Tetrahydrodipicolinate + NAD+ + H2O <=> (2S,4S)-4-Hydroxy-2,3,4,5-tetrahydrodipicolinate + NADH + H+ (R04198, EC 1.17.1.8). Catalysed by 4-hydroxy-tetrahydrodipicolinate reductase: dapB (NHP190012_09590). Alternatively: 2,3,4,5-Tetrahydrodipicolinate + NADP+ + H2O <=> (2S,4S)-4-Hydroxy-2,3,4,5-tetrahydrodipicolinate + NADPH + H+ (R04199, EC 1.17.1.8). Catalysed by 4-hydroxy-tetrahydrodipicolinate reductase: dapB.
(5) 2,3,4,5-Tetrahydrodipicolinate <=> N-Succinyl-2-L-amino-6-oxoheptanedioate. Succinyl-CoA + 2,3,4,5-Tetrahydrodipicolinate + H2O <=> CoA + N-Succinyl-2-L-amino-6-oxoheptanedioate (R04365, EC 2.3.1.117). Catalysed by 2,3,4,5-tetrahydropyridine-2,6-dicarboxylate N-succinyltransferase: dapD (NHP190012_15600).
(6) N-Succinyl-2-L-amino-6-oxoheptanedioate <=> N-Succinyl-LL-2,6-diaminoheptanedioate. Reaction R04475.
(7) N-Succinyl-LL-2,6-diaminoheptanedioate <=> LL-2,6-Diaminoheptanedioate. N-Succinyl-LL-2,6-diaminoheptanedioate + H2O <=> Succinate + LL-2,6-Diaminoheptanedioate (R02734, EC 3.5.1.18). Catalysed by succinyl-diaminopimelate desuccinylase: dapE (NHP190012_07530).
(8) LL-2,6-Diaminoheptanedioate <=> meso-2,6-Diaminoheptanedioate (R02735, EC 5.1.1.7). Catalysed by diaminopimelate epimerase: dapF (NHP190012_12190).
(9) meso-2,6-Diaminoheptanedioate <=> L-Lysine. Reaction R00451.

[C5 isoprenoid biosynthesis, non-mevalonate pathway (module M00096, partly present)]
(1) D-Glyceraldehyde 3-phosphate + Pyruvate <=> 1-Deoxy-D-xylulose 5-phosphate. Pyruvate + D-Glyceraldehyde 3-phosphate <=> 1-Deoxy-D-xylulose 5-phosphate + CO2 (R05636, EC 2.2.1.7). Catalysed by 1-deoxy-D-xylulose-5-phosphate synthase: dxs (NHP190012_09340).
(2) 1-Deoxy-D-xylulose 5-phosphate <=> 2-C-Methyl-D-erythritol 4-phosphate. 2-C-Methyl-D-erythritol 4-phosphate + NADP+ <=> 1-Deoxy-D-xylulose 5-phosphate + NADPH + H+ (R05688, EC 1.1.1.267). Catalysed by 1-deoxy-D-xylulose-5-phosphate reductoisomerase: dxr (NHP190012_01870).
(3) 2-C-Methyl-D-erythritol 4-phosphate <=> 4-(Cytidine 5'-diphospho)-2-C-methyl-D-erythritol. 2-C-Methyl-D-erythritol 4-phosphate + CTP <=> 4-(Cytidine 5'-diphospho)-2-C-methyl-D-erythritol + Diphosphate (R05633, EC 2.7.7.60). Catalysed by 2-C-methyl-D-erythritol 4-phosphate cytidylyltransferase / 2-C-methyl-D-erythritol 2,4-cyclodiphosphate synthase: ispDF (NHP190012_03190).
(4) 4-(Cytidine 5'-diphospho)-2-C-methyl-D-erythritol <=> 2-Phospho-4-(cytidine 5'-diphospho)-2-C-methyl-D-erythritol. 4-(Cytidine 5'-diphospho)-2-C-methyl-D-erythritol + ATP <=> 2-Phospho-4-(cytidine 5'-diphospho)-2-C-methyl-D-erythritol + ADP (R05634, EC 2.7.1.148). Catalysed by 4-diphosphocytidyl-2-C-methyl-D-erythritol kinase: ispE (NHP190012_05220).
(5) 2-Phospho-4-(cytidine 5'-diphospho)-2-C-methyl-D-erythritol <=> 2-C-Methyl-D-erythritol 2,4-cyclodiphosphate. 2-Phospho-4-(cytidine 5'-diphospho)-2-C-methyl-D-erythritol <=> 2-C-Methyl-D-erythritol 2,4-cyclodiphosphate + CMP (R05637, EC 4.6.1.12). Catalysed by 2-C-methyl-D-erythritol 4-phosphate cytidylyltransferase / 2-C-methyl-D-erythritol 2,4-cyclodiphosphate synthase: ispDF.
(6) 2-C-Methyl-D-erythritol 2,4-cyclodiphosphate <=> 1-Hydroxy-2-methyl-2-butenyl 4-diphosphate. 2-C-Methyl-D-erythritol 2,4-cyclodiphosphate + 2 Reduced ferredoxin <=> 1-Hydroxy-2-methyl-2-butenyl 4-diphosphate + H2O + 2 Oxidized ferredoxin (R08689, EC 1.17.7.1). Catalysed by (E)-4-hydroxy-3-methylbut-2-enyl-diphosphate synthase: ispG (NHP190012_15610). Alternatively: 1-Hydroxy-2-methyl-2-butenyl 4-diphosphate + H2O + Oxidized flavodoxin <=> 2-C-Methyl-D-erythritol 2,4-cyclodiphosphate + Reduced flavodoxin (R10859, EC 1.17.7.3). Catalysed by (E)-4-hydroxy-3-methylbut-2-enyl-diphosphate synthase: ispG.
(7) 1-Hydroxy-2-methyl-2-butenyl 4-diphosphate <=> Isopentenyl diphosphate. 1-Hydroxy-2-methyl-2-butenyl 4-diphosphate + 2 Reduced ferredoxin + 2 H+ <=> Isopentenyl diphosphate + 2 Oxidized ferredoxin + H2O (R05884, EC 1.17.7.4). Catalysed by 4-hydroxy-3-methylbut-2-en-1-yl diphosphate reductase: ispH (NHP190012_06250).
(8) Isopentenyl diphosphate <=> Dimethylallyl diphosphate. Reaction R01123.

[Valine/isoleucine biosynthesis, pyruvate => valine / 2-oxobutanoate => isoleucine (module M00019, partly present)]
(1) Pyruvate <=> (S)-2-Acetolactate. Reaction R00226.
(2) (S)-2-Acetolactate <=> 3-Hydroxy-3-methyl-2-oxobutanoic acid (R05071, EC 1.1.1.86). Catalysed by ketol-acid reductoisomerase: ilvC (NHP190012_09410).
(3) 3-Hydroxy-3-methyl-2-oxobutanoic acid => (R)-2,3-Dihydroxy-3-methylbutanoate. (R)-2,3-Dihydroxy-3-methylbutanoate + NADP+ <=> 3-Hydroxy-3-methyl-2-oxobutanoic acid + NADPH + H+ (R04440, EC 1.1.1.86). Catalysed by ketol-acid reductoisomerase: ilvC.
- Alternative to steps 2-3: (S)-2-Acetolactate => (R)-2,3-Dihydroxy-3-methylbutanoate. (R)-2,3-Dihydroxy-3-methylbutanoate + NADP+ <=> (S)-2-Acetolactate + NADPH + H+ (R04439, EC 1.1.1.86). Catalysed by ketol-acid reductoisomerase: ilvC.
(4) (R)-2,3-Dihydroxy-3-methylbutanoate <=> 3-Methyl-2-oxobutanoic acid. Reaction R04441.
(5) 3-Methyl-2-oxobutanoic acid <=> L-Valine. L-Valine + 2-Oxoglutarate <=> 3-Methyl-2-oxobutanoic acid + L-Glutamate (R01214, EC 2.6.1.42). Catalysed by branched-chain amino acid aminotransferase: ilvE (NHP190012_09190).
(6) New starting compound: 2-Oxobutanoate <=> (S)-2-Aceto-2-hydroxybutanoate. Reaction R08648.
(7) (S)-2-Aceto-2-hydroxybutanoate <=> (R)-3-Hydroxy-3-methyl-2-oxopentanoate (R05069, EC 1.1.1.86). Catalysed by ketol-acid reductoisomerase: ilvC.
(8) (R)-3-Hydroxy-3-methyl-2-oxopentanoate => (R)-2,3-Dihydroxy-3-methylpentanoate. (R)-2,3-Dihydroxy-3-methylpentanoate + NADP+ <=> (R)-3-Hydroxy-3-methyl-2-oxopentanoate + NADPH + H+ (R05068, EC 1.1.1.86). Catalysed by ketol-acid reductoisomerase: ilvC.
(9) (R)-2,3-Dihydroxy-3-methylpentanoate <=> (S)-3-Methyl-2-oxopentanoic acid. Reaction R05070.
(10) (S)-3-Methyl-2-oxopentanoic acid <=> L-Isoleucine. L-Isoleucine + 2-Oxoglutarate <=> (S)-3-Methyl-2-oxopentanoic acid + L-Glutamate (R02199, EC 2.6.1.42). Catalysed by branched-chain amino acid aminotransferase: ilvE.

[Pimeloyl-ACP biosynthesis, BioC-BioH pathway, malonyl-ACP => pimeloyl-ACP (module M00572, partly present)]
(1) Malonyl-[acyl-carrier protein] <=> Malonyl-[acp] methyl ester. S-Adenosyl-L-methionine + Malonyl-[acyl-carrier protein] <=> S-Adenosyl-L-homocysteine + Malonyl-[acp] methyl ester (R09543, EC 2.1.1.197). Catalysed by malonyl-CoA O-methyltransferase: bioC (NHP190012_05850).
(2) Malonyl-[acp] methyl ester <=> 3-Ketoglutaryl-[acp] methyl ester. Malonyl-[acp] methyl ester + Malonyl-[acyl-carrier protein] <=> 3-Ketoglutaryl-[acp] methyl ester + CO2 + Acyl-carrier protein (R10115, EC 2.3.1.179). Catalysed by 3-oxoacyl-[acyl-carrier-protein] synthase II: fabB (NHP190012_12760).
(3) 3-Ketoglutaryl-[acp] methyl ester <=> 3-Hydroxyglutaryl-[acp] methyl ester. 3-Ketoglutaryl-[acp] methyl ester + NADPH + H+ <=> 3-Hydroxyglutaryl-[acp] methyl ester + NADP+ (R10116, EC 1.1.1.100). Catalysed by 3-oxoacyl-[acyl-carrier protein] reductase: NHP190012_11900, fabG (NHP190012_12780).
(4) 3-Hydroxyglutaryl-[acp] methyl ester <=> Enoylglutaryl-[acp] methyl ester. 3-Hydroxyglutaryl-[acp] methyl ester <=> Enoylglutaryl-[acp] methyl ester + H2O (R10117, EC 4.2.1.59). Catalysed by 3-hydroxyacyl-[acyl-carrier-protein] dehydratase: fabZ (NHP190012_14330).
(5) Enoylglutaryl-[acp] methyl ester <=> Glutaryl-[acp] methyl ester. Reaction R10118.
(6) Glutaryl-[acp] methyl ester <=> 3-Ketopimeloyl-[acp] methyl ester. Glutaryl-[acp] methyl ester + Malonyl-[acyl-carrier protein] <=> 3-Ketopimeloyl-[acp] methyl ester + CO2 + Acyl-carrier protein (R10119, EC 2.3.1.179). Catalysed by 3-oxoacyl-[acyl-carrier-protein] synthase II: fabB.
(7) 3-Ketopimeloyl-[acp] methyl ester <=> 3-Hydroxypimeloyl-[acp] methyl ester. 3-Ketopimeloyl-[acp] methyl ester + NADPH + H+ <=> 3-Hydroxypimeloyl-[acp] methyl ester + NADP+ (R10120, EC 1.1.1.100). Catalysed by 3-oxoacyl-[acyl-carrier protein] reductase: NHP190012_11900, fabG.
(8) 3-Hydroxypimeloyl-[acp] methyl ester <=> Enoylpimeloyl-[acp] methyl ester. 3-Hydroxypimeloyl-[acp] methyl ester <=> Enoylpimeloyl-[acp] methyl ester + H2O (R10121, EC 4.2.1.59). Catalysed by 3-hydroxyacyl-[acyl-carrier-protein] dehydratase: fabZ.
(9) Enoylpimeloyl-[acp] methyl ester <=> Pimeloyl-[acyl-carrier protein] methyl ester. Reaction R10122.
(10) Pimeloyl-[acyl-carrier protein] methyl ester <=> Pimeloyl-[acyl-carrier protein]. Reaction R09725.

[Riboflavin biosynthesis, plants and bacteria, GTP => riboflavin/FMN/FAD (module M00125, partly present)]
(1) GTP <=> 2,5-Diamino-6-(5-phospho-D-ribosylamino)pyrimidin-4(3H)-one. GTP + 4 H2O <=> Formate + 2,5-Diamino-6-(5-phospho-D-ribosylamino)pyrimidin-4(3H)-one + 2 Orthophosphate (R00425, EC 3.5.4.25). Catalysed by GTP cyclohydrolase II: ribA (NHP190012_13860); 3,4-dihydroxy 2-butanone 4-phosphate synthase / GTP cyclohydrolase II: ribB (NHP190012_01970).
(2) 2,5-Diamino-6-(5-phospho-D-ribosylamino)pyrimidin-4(3H)-one <=> 5-Amino-6-(5'-phosphoribosylamino)uracil. 2,5-Diamino-6-(5-phospho-D-ribosylamino)pyrimidin-4(3H)-one + H2O <=> 5-Amino-6-(5'-phosphoribosylamino)uracil + Ammonia (R03459, EC 3.5.4.26). Catalysed by diaminohydroxyphosphoribosylaminopyrimidine deaminase / 5-amino-6-(5-phosphoribosylamino)uracil reductase: ribG (NHP190012_13260).
(3) 5-Amino-6-(5'-phosphoribosylamino)uracil <=> 5-Amino-6-(5'-phospho-D-ribitylamino)uracil. 5-Amino-6-(5'-phospho-D-ribitylamino)uracil + NADP+ <=> 5-Amino-6-(5'-phosphoribosylamino)uracil + NADPH + H+ (R03458, EC 1.1.1.193). Catalysed by diaminohydroxyphosphoribosylaminopyrimidine deaminase / 5-amino-6-(5-phosphoribosylamino)uracil reductase: ribG.
(4) 5-Amino-6-(5'-phospho-D-ribitylamino)uracil <=> 5-Amino-6-(1-D-ribitylamino)uracil. Reaction R07280.
(5) New starting compound: D-Ribulose 5-phosphate <=> L-3,4-Dihydroxybutan-2-one 4-phosphate. D-Ribulose 5-phosphate <=> L-3,4-Dihydroxybutan-2-one 4-phosphate + Formate (R07281, EC 4.1.99.12). Catalysed by 3,4-dihydroxy 2-butanone 4-phosphate synthase / GTP cyclohydrolase II: ribB.
(6) 5-Amino-6-(1-D-ribitylamino)uracil + L-3,4-Dihydroxybutan-2-one 4-phosphate <=> 6,7-Dimethyl-8-(D-ribityl)lumazine. 5-Amino-6-(1-D-ribitylamino)uracil + L-3,4-Dihydroxybutan-2-one 4-phosphate <=> 6,7-Dimethyl-8-(D-ribityl)lumazine + 2 H2O + Orthophosphate (R04457, EC 2.5.1.78). Catalysed by 6,7-dimethyl-8-ribityllumazine synthase: ribH (NHP190012_04790).
(7) 6,7-Dimethyl-8-(D-ribityl)lumazine <=> Riboflavin. 2 6,7-Dimethyl-8-(D-ribityl)lumazine <=> Riboflavin + 5-Amino-6-(1-D-ribitylamino)uracil (R00066, EC 2.5.1.9). Catalysed by riboflavin synthase: ribC (NHP190012_07140).
(8) Riboflavin <=> FMN. Reaction R00549.
(9) FMN <=> FAD. Reaction R00161.

[De novo pyrimidine biosynthesis, glutamine (+ PRPP) => UMP (module M00051, partly present)]
(1) L-Glutamine <=> Carbamoyl phosphate. 2 ATP + L-Glutamine + HCO3- + H2O <=> 2 ADP + Orthophosphate + L-Glutamate + Carbamoyl phosphate (R00575, EC 6.3.5.5). Catalysed by carbamoyl-phosphate synthase large subunit: carB (NHP190012_05640); carbamoyl-phosphate synthase small subunit: pyrAa (NHP190012_12290).
(2) Carbamoyl phosphate <=> N-Carbamoyl-L-aspartate. Carbamoyl phosphate + L-Aspartate <=> Orthophosphate + N-Carbamoyl-L-aspartate (R01397, EC 2.1.3.2). Catalysed by aspartate carbamoyltransferase catalytic subunit: pyrB (NHP190012_06610).
(3) N-Carbamoyl-L-aspartate <=> (S)-Dihydroorotate. (S)-Dihydroorotate + H2O <=> N-Carbamoyl-L-aspartate (R01993, EC 3.5.2.3). Catalysed by dihydroorotase: pyrC_1 (NHP190012_09150), pyrC_2 (NHP190012_14400).
(4) (S)-Dihydroorotate <=> Orotate. (S)-Dihydroorotate + Quinone <=> Orotate + Hydroquinone (R01868, EC 1.3.5.2). Catalysed by dihydroorotate dehydrogenase: pyrD (NHP190012_03970).
(5) Orotate + 5-Phospho-alpha-D-ribose 1-diphosphate <=> Orotidine 5'-phosphate. Orotidine 5'-phosphate + Diphosphate <=> Orotate + 5-Phospho-alpha-D-ribose 1-diphosphate (R01870, EC 2.4.2.10). Catalysed by orotate phosphoribosyltransferase: pyrE (NHP190012_05880).
(6) Orotidine 5'-phosphate <=> UMP. Orotidine 5'-phosphate <=> UMP + CO2 (R00965, EC 4.1.1.23). Catalysed by orotidine-5'-phosphate decarboxylase: pyrF (NHP190012_04810).

[Pyrimidine ribonucleotide biosynthesis, UMP => UDP/UTP,CDP/CTP (module M00052, partly present)]
(1) UMP <=> UDP. Reaction R00158.
(2) UDP <=> UTP. ATP + UDP <=> ADP + UTP (R00156, EC 2.7.4.6). Catalysed by nucleoside-diphosphate kinase: ndk.
(3) UTP <=> CTP. ATP + UTP + Ammonia <=> ADP + Orthophosphate + CTP (R00571, EC 6.3.4.2). Catalysed by CTP synthase: pyrG (NHP190012_04670). Alternatively: ATP + UTP + L-Glutamine + H2O <=> ADP + Orthophosphate + CTP + L-Glutamate (R00573, EC 6.3.4.2). Catalysed by CTP synthase: pyrG.
(4) CTP <=> CDP. ATP + CDP <=> ADP + CTP (R00570, EC 2.7.4.6). Catalysed by nucleoside-diphosphate kinase: ndk.

[Pantothenate biosynthesis, valine/L-aspartate => pantothenate (module M00119, partly present)]
(1) L-Valine <=> 3-Methyl-2-oxobutanoic acid. Reaction R01214 (ilvE), as in step 5 of module M00019.
(2) 3-Methyl-2-oxobutanoic acid <=> 2-Dehydropantoate. 5,10-Methylenetetrahydrofolate + 3-Methyl-2-oxobutanoic acid + H2O <=> Tetrahydrofolate + 2-Dehydropantoate (R01226, EC 2.1.2.11). Catalysed by 3-methyl-2-oxobutanoate hydroxymethyltransferase: panB (NHP190012_04630).
(3) 2-Dehydropantoate <=> (R)-Pantoate. Reaction R02472.
(4) New starting compound: L-Aspartate <=> beta-Alanine. L-Aspartate <=> beta-Alanine + CO2 (R00489, EC 4.1.1.11, 4.1.1.15). Catalysed by aspartate 1-decarboxylase: panD (NHP190012_02040); glutamate decarboxylase: gadB.
(5) (R)-Pantoate + beta-Alanine <=> Pantothenate. ATP + (R)-Pantoate + beta-Alanine <=> AMP + Diphosphate + Pantothenate (R02473, EC 6.3.2.1). Catalysed by pantoate--beta-alanine ligase: panC (NHP190012_04820).

[Threonine biosynthesis, aspartate => homoserine => threonine (module M00018, partly present)]
(1) L-Aspartate <=> 4-Phospho-L-aspartate. Reaction R00480 (lysC), as in step 1 of module M00016.
(2) 4-Phospho-L-aspartate <=> L-Aspartate 4-semialdehyde. Reaction R02291 (asd), as in step 2 of module M00016.
(3) L-Aspartate 4-semialdehyde <=> L-Homoserine. Reaction R01773 or R01775.
(4) L-Homoserine <=> O-Phospho-L-homoserine. ATP + L-Homoserine <=> ADP + O-Phospho-L-homoserine (R01771, EC 2.7.1.39). Catalysed by homoserine kinase: thrB (NHP190012_04550).
(5) O-Phospho-L-homoserine <=> L-Threonine. O-Phospho-L-homoserine + H2O <=> L-Threonine + Orthophosphate (R01466, EC 4.2.3.1). Catalysed by threonine synthase: thrC (NHP190012_06750).

[Fatty acid biosynthesis, initiation (module M00082, partly present)]
(1) Acetyl-CoA <=> Malonyl-CoA. ATP + Acetyl-CoA + HCO3- <=> ADP + Orthophosphate + Malonyl-CoA (R00742, EC 6.4.1.2). Catalysed by acetyl-CoA carboxylase, biotin carboxylase subunit: accC_1 (NHP190012_06840), accC_2 (NHP190012_12640); acetyl-CoA carboxylase carboxyl transferase subunit beta: accD (NHP190012_11390); acetyl-CoA carboxylase biotin carboxyl carrier protein: accB (NHP190012_06830).
(2) Malonyl-CoA <=> Malonyl-[acyl-carrier protein]. Malonyl-CoA + Acyl-carrier protein <=> CoA + Malonyl-[acyl-carrier protein] (R01626, EC 2.3.1.39). Catalysed by [acyl-carrier-protein] S-malonyltransferase: fabD (NHP190012_13490).
(3) From the substrate of step 1: Acetyl-CoA <=> Acetyl-[acyl-carrier protein]. Reaction R01624.
(4) Acetyl-[acyl-carrier protein] + Malonyl-[acyl-carrier protein] <=> Acetoacetyl-[acp]. Acetyl-[acyl-carrier protein] + Malonyl-[acyl-carrier protein] <=> Acetoacetyl-[acp] + CO2 + Acyl-carrier protein (R04355, EC 2.3.1.179). Catalysed by 3-oxoacyl-[acyl-carrier-protein] synthase II: fabB.
- Alternative to steps 3-4: Acetyl-CoA + Malonyl-[acyl-carrier protein] <=> Acetoacetyl-[acp]. Acetyl-CoA + Malonyl-[acyl-carrier protein] <=> Acetoacetyl-[acp] + CoA + CO2 (R10707, EC 2.3.1.180). Catalysed by 3-oxoacyl-[acyl-carrier-protein] synthase III: fabH (NHP190012_12000).

[Molybdenum cofactor biosynthesis, GTP => molybdenum cofactor (module M00880, partly present)]
(1) GTP <=> (8S)-3',8-Cyclo-7,8-dihydroguanosine 5'-triphosphate. GTP + S-Adenosyl-L-methionine + Reduced acceptor <=> (8S)-3',8-Cyclo-7,8-dihydroguanosine 5'-triphosphate + 5'-Deoxyadenosine + L-Methionine + Acceptor (R09394, EC 4.1.99.22). Catalysed by GTP 3',8-cyclase: moaA (NHP190012_10540).
(2) (8S)-3',8-Cyclo-7,8-dihydroguanosine 5'-triphosphate <=> Precursor Z. (8S)-3',8-Cyclo-7,8-dihydroguanosine 5'-triphosphate + H2O <=> Precursor Z + Diphosphate (R11372, EC 4.6.1.17). Catalysed by cyclic pyranopterin monophosphate synthase: moaC (NHP190012_13910).
(3) Precursor Z <=> Molybdopterin. Precursor Z + 2 Thiocarboxy-[sulfur-carrier protein] <=> Molybdopterin + 2 Sulfur-carrier protein (R09395, EC 2.8.1.12). Catalysed by molybdopterin synthase catalytic subunit: moaE (NHP190012_13890).
(4) Molybdopterin <=> Adenylated molybdopterin. ATP + Molybdopterin <=> Diphosphate + Adenylated molybdopterin (R09726, EC 2.7.7.75). Catalysed by molybdopterin adenylyltransferase: mog (NHP190012_13900).
(5) Adenylated molybdopterin <=> Molybdoenzyme molybdenum cofactor. Reaction R09735.

[Menaquinone biosynthesis, modified futalosine pathway (module M00931, partly present)]
(1) Chorismate <=> 3-[(1-Carboxyvinyl)oxy]benzoate. Chorismate <=> 3-[(1-Carboxyvinyl)oxy]benzoate + H2O (R10666, EC 4.2.1.151). Catalysed by chorismate dehydratase: mqnA (NHP190012_12450).
(2) 3-[(1-Carboxyvinyl)oxy]benzoate <=> 6-Amino-6-deoxyfutalosine. S-Adenosyl-L-methionine + 3-[(1-Carboxyvinyl)oxy]benzoate + H2O <=> 6-Amino-6-deoxyfutalosine + L-Methionine + HCO3- (R10667, EC 2.5.1.120). Catalysed by aminodeoxyfutalosine synthase: mqnE (NHP190012_10530).
(3) 6-Amino-6-deoxyfutalosine <=> Dehypoxanthine futalosine. 6-Amino-6-deoxyfutalosine + H2O <=> Dehypoxanthine futalosine + Adenine (R10668, EC 3.2.2.30). Catalysed by adenosylhomocysteine/aminodeoxyfutalosine nucleosidase: mtnN (NHP190012_15510).
(4) Dehypoxanthine futalosine <=> Cyclic dehypoxanthine futalosine. Reaction R08588.
(5) Cyclic dehypoxanthine futalosine <=> 1,4-Dihydroxy-6-naphthoate. Cyclic dehypoxanthine futalosine <=> 1,4-Dihydroxy-6-naphthoate + Glycerone (R08589, EC 4.1.99.29). Catalysed by 5,8-dihydroxy-2-naphthoate synthase: NHP190012_10620.

[CMP-Pse5Ac7Ac biosynthesis, UDP-GlcNAc => CMP-Pse5Ac7Ac (module M01007, partly present)]
(1) UDP-N-acetyl-alpha-D-glucosamine <=> UDP-2-acetamido-2,6-dideoxy-beta-L-arabino-hexos-4-ulose. UDP-N-acetyl-alpha-D-glucosamine <=> UDP-2-acetamido-2,6-dideoxy-beta-L-arabino-hexos-4-ulose + H2O (R09697, EC 4.2.1.115). Catalysed by UDP-N-acetylglucosamine 4,6-dehydratase: pseB (NHP190012_11460).
(2) UDP-2-acetamido-2,6-dideoxy-beta-L-arabino-hexos-4-ulose <=> UDP-4-amino-4,6-dideoxy-N-acetyl-beta-L-altrosamine. UDP-4-amino-4,6-dideoxy-N-acetyl-beta-L-altrosamine + 2-Oxoglutarate <=> UDP-2-acetamido-2,6-dideoxy-beta-L-arabino-hexos-4-ulose + L-Glutamate (R09825, EC 2.6.1.92). Catalysed by UDP-4-amino-4,6-dideoxy-L-N-acetyl-beta-L-altrosamine transaminase: pseC (NHP190012_13300).
(3) UDP-4-amino-4,6-dideoxy-N-acetyl-beta-L-altrosamine <=> UDP-2,4-bis(acetamido)-2,4,6-trideoxy-beta-L-altropyranose. UDP-4-amino-4,6-dideoxy-N-acetyl-beta-L-altrosamine + Acetyl-CoA <=> UDP-2,4-bis(acetamido)-2,4,6-trideoxy-beta-L-altropyranose + CoA (R09842, EC 2.3.1.202). Catalysed by UDP-4-amino-4,6-dideoxy-N-acetyl-beta-L-altrosamine N-acetyltransferase: pseH (NHP190012_07650).
(4) UDP-2,4-bis(acetamido)-2,4,6-trideoxy-beta-L-altropyranose <=> 2,4-Bis(acetamido)-2,4,6-trideoxy-beta-L-altropyranose. Reaction R09834.
(5) 2,4-Bis(acetamido)-2,4,6-trideoxy-beta-L-altropyranose <=> Pseudaminic acid. 2,4-Bis(acetamido)-2,4,6-trideoxy-beta-L-altropyranose + Phosphoenolpyruvate + H2O <=> Pseudaminic acid + Orthophosphate (R09841, EC 2.5.1.97). Catalysed by pseudaminic acid synthase: neuB (NHP190012_07660).
(6) Pseudaminic acid <=> CMP-pseudaminic acid. Reaction R09843.

[CMP-KDO biosynthesis, ribulose-5P => CMP-KDO (module M00063, partly present)]
(1) D-Ribulose 5-phosphate <=> D-Arabinose 5-phosphate. D-Arabinose 5-phosphate <=> D-Ribulose 5-phosphate (R01530, EC 5.3.1.13). Catalysed by arabinose-5-phosphate isomerase: kpsF (NHP190012_00650).
(2) D-Arabinose 5-phosphate <=> 3-Deoxy-D-manno-octulosonate 8-phosphate. 3-Deoxy-D-manno-octulosonate 8-phosphate + Orthophosphate <=> Phosphoenolpyruvate + D-Arabinose 5-phosphate + H2O (R03254, EC 2.5.1.55). Catalysed by 2-dehydro-3-deoxyphosphooctonate aldolase (KDO 8-P synthase): kdsA (NHP190012_04800).
(3) 3-Deoxy-D-manno-octulosonate 8-phosphate <=> 3-Deoxy-D-manno-octulosonate. Reaction R03350.
(4) 3-Deoxy-D-manno-octulosonate <=> CMP-3-deoxy-D-manno-octulosonate. CTP + 3-Deoxy-D-manno-octulosonate <=> Diphosphate + CMP-3-deoxy-D-manno-octulosonate (R03351, EC 2.7.7.38). Catalysed by 3-deoxy-manno-octulosonate cytidylyltransferase (CMP-KDO synthetase): kdsB (NHP190012_08920).

[C1-unit interconversion, prokaryotes (module M00140, partly present)]
(1) Tetrahydrofolate <=> 5,10-Methylenetetrahydrofolate. 5,10-Methylenetetrahydrofolate + Glycine + H2O <=> Tetrahydrofolate + L-Serine (R00945, EC 2.1.2.1). Catalysed by glycine hydroxymethyltransferase: glyA (NHP190012_00080).
(2) 5,10-Methylenetetrahydrofolate <=> 5,10-Methenyltetrahydrofolate. 5,10-Methylenetetrahydrofolate + NADP+ <=> 5,10-Methenyltetrahydrofolate + NADPH (R01220, EC 1.5.1.5). Catalysed by methylenetetrahydrofolate dehydrogenase (NADP+) / methenyltetrahydrofolate cyclohydrolase: folD (NHP190012_03160).
(3) 5,10-Methenyltetrahydrofolate <=> 10-Formyltetrahydrofolate. 5,10-Methenyltetrahydrofolate + H2O <=> 10-Formyltetrahydrofolate + H+ (R01655, EC 3.5.4.9). Catalysed by methylenetetrahydrofolate dehydrogenase (NADP+) / methenyltetrahydrofolate cyclohydrolase: folD.
(4) 10-Formyltetrahydrofolate <=> Tetrahydrofolate. Reaction R00943.

[NAD biosynthesis, aspartate => quinolinate => NAD (module M00115, partly present)]
(1) L-Aspartate <=> Iminoaspartate. Reaction R00481 or R07410 or R07407.
(2) Iminoaspartate <=> Quinolinate. Reaction R04292.
(3) Quinolinate <=> Nicotinate D-ribonucleotide. Nicotinate D-ribonucleotide + Diphosphate + CO2 <=> Quinolinate + 5-Phospho-alpha-D-ribose 1-diphosphate (R03348, EC 2.4.2.19). Catalysed by nicotinate-nucleotide pyrophosphorylase (carboxylating): nadC (NHP190012_01280).
(4) Nicotinate D-ribonucleotide <=> Deamino-NAD+. ATP + Nicotinate D-ribonucleotide <=> Diphosphate + Deamino-NAD+ (R03005, EC 2.7.7.18). Catalysed by nicotinate-nucleotide adenylyltransferase: nadD (NHP190012_01630).
(5) Deamino-NAD+ <=> NAD+. ATP + Deamino-NAD+ + Ammonia <=> AMP + Diphosphate + NAD+ (R00189, EC 6.3.1.5). Catalysed by NAD+ synthase: nadE (NHP190012_07450).
